# Cardiolipin Biosynthesis CL(12:0/16:1(11Z)/20:1(11Z)/24:1(9Z)) (PW007387)

Organism: Saccharomyces cerevisiae S288C
Source: YMDB

## Reactions of these enzymes among the pathway's metabolites
1. PA(12:0/16:1(11Z)) + Hydrogen Ion + Cytidine triphosphate => Pyrophosphate + CDP-DG(12:0/16:1(11Z)); enzyme: Phosphatidate cytidylyltransferase (CDS1), Phosphatidate cytidylyltransferase, mitochondrial (TAM41)
2. CDP-DG(12:0/16:1(11Z)) + Glycerol 3-phosphate => PGP(16:0/16:0) + Hydrogen Ion + Cytidine monophosphate; enzyme: CDP-diacylglycerol--glycerol-3-phosphate 3-phosphatidyltransferase (PGS1)
3. PGP(16:0/16:0) + water => phosphate + PG(16:0/16:0); enzyme: Phosphatidylglycerophosphatase GEP4, mitochondrial (GEP4)
4. PG(16:0/16:0) + CDP-DG(20:1(11Z)/24:1(9Z)) => Cytidine monophosphate + Hydrogen Ion + CL(12:0/16:1(11Z)/20:1(11Z)/24:1(9Z)); enzyme: Cardiolipin synthase (CRD1)
5. CL(12:0/16:1(11Z)/20:1(11Z)/24:1(9Z)) => 1-MLCL(0:0/16:0/16:0/16:0); enzyme: Cld1p (N1P9W4)
6. 2-MLCL(16:0/16:0/16:0/0:0) => CL(12:0/16:1(11Z)/20:1(11Z)/24:1(9Z)); enzyme: Taz1p (N1NWI7)

## Proteins
Probable 1-acyl-sn-glycerol-3-phosphate acyltransferase (SLC1, YDL052C, P33333); Glycerol-3-phosphate O-acyltransferase 1 (GPT1, YBL011W, P32784); Glycerol-3-phosphate O-acyltransferase 2 (GPT2, YKR067W, P36148); Lysophospholipid acyltransferase (ALE1, YOR175C, Q08548); CDP-diacylglycerol--glycerol-3-phosphate 3-phosphatidyltransferase (PGS1, YCL004W, P25578); Phosphatidate cytidylyltransferase (CDS1, YBR029C, P38221); Cardiolipin synthase (CRD1, YDL142C, Q07560); Lipase 5 (TGL5, YOR081C, Q12043); Lipase 4 (TGL4, YKR089C, P36165); Phosphatidylglycerophosphatase GEP4, mitochondrial (GEP4, YHR100C, P38812); Taz1p (N1NWI7); Cld1p (N1P9W4); Mitochondrial distribution and morphology protein 35 (MDM35, YKL053C-A, O60200); Mitochondrial distribution and morphology protein 10 (MDM10, YAL010C, P18409); Maintenance of mitochondrial morphology protein 1 (MMM1, YLL006W, P41800); Mitochondrial distribution and morphology protein 34 (MDM34, YGL219C, P53083); Phosphatidate cytidylyltransferase, mitochondrial (TAM41, YGR046W, P53230); Protein UPS1, mitochondrial (UPS1, YLR193C, Q05776); Lysophosphatidic acid:oleoyl-CoA acyltransferase 1 (LOA1, YPR139C, Q06508); Mitochondrial distribution and morphology protein 12 (MDM12, YOL009C, Q92328)

## Metabolites
Coenzyme A; Glycerol 3-phosphate; Pyrophosphate; LPA(16:0/0:0); Cytidine triphosphate; Palmityl-CoA; Dihydroxyacetone phosphate; Cytidine monophosphate; NADPH; NADP; hexadec-2-enoyl-CoA; palmitoyl-CoA; hydron; water; phosphate; PA(16:0/16:1(9Z)); CL(12:0/16:1(11Z)/20:1(11Z)/24:1(9Z)); 1-MLCL(0:0/16:0/16:0/16:0); 2-MLCL(16:0/16:0/16:0/0:0); CDP-DG(12:0/16:1(11Z)); CDP-DG(20:1(11Z)/24:1(9Z)); PA(12:0/16:1(11Z)); PGP(16:0/16:0); PG(16:0/16:0); Glycerone phosphate